Purine metabolism in Yarrowia lipolytica
Subsystem of v4.1.2 (Halion1/dFBA-Y.lipo), a genome-scale metabolic model of Yarrowia lipolytica. It holds 85 reactions and 52 genes.

1. 3',5'-cyclic-nucleotide phosphodiesterase, EC 3.1.4.53
   3',5'-cyclic dAMP + H2O → dAMP + H+  (cytoplasm)
   Genes: YALI0A08041g
   Note: Reaction included due to orthology with S. cerevisiae gene, added by getModelFromHomology

2. 3',5'-cyclic-nucleotide phosphodiesterase, EC 3.1.4.53
   3',5'-cyclic IMP + H2O → H+ + IMP  (cytoplasm)
   Genes: YALI0A08041g
   Note: Reaction included due to orthology with S. cerevisiae gene, added by getModelFromHomology

3. 5'-nucleotidase (IMP), EC 3.1.3.99
   H2O + IMP → inosine + phosphate  (cytoplasm)
   Genes: YALI0E11913g
   Evidence: PMID 12735798
   Note: Reaction included due to orthology and bidirectional BLAST with S. cerevisiae gene, added by getModelFromHomology

4. inosine phosphorylase, EC 2.4.2.1
   inosine + phosphate ⇌ alpha-D-ribose 1-phosphate + hypoxanthine  (cytoplasm)
   Genes: YALI0F30129g
   Evidence: PMID 23670538
   Note: Reaction included due to orthology and bidirectional BLAST with S. cerevisiae gene, added by getModelFromHomology

5. phosphopentomutase, EC 5.4.2.2, 5.4.2.7
   alpha-D-ribose 1-phosphate ⇌ ribose-5-phosphate  (cytoplasm)
   Genes: YALI0E02090g or YALI0E02244g
   Note: Reaction included due to orthology and bidirectional BLAST with S. cerevisiae gene, added by getModelFromHomology

6. phosphoribosylpyrophosphate synthetase, EC 2.7.6.1
   ATP + ribose-5-phosphate → AMP + H+ + PRPP  (cytoplasm)
   Genes: (YALI0E32351g and YALI0B00836g) or (YALI0F25047g and YALI0B13552g)
   Evidence: PMID 10212224
   Note: Reaction included due to orthology and bidirectional BLAST with S. cerevisiae gene, added by getModelFromHomology, manual curated grRules

7. adenine phosphoribosyltransferase, EC 2.4.2.7
   adenine + PRPP → AMP + diphosphate  (cytoplasm)
   Genes: YALI0D05797g
   Evidence: PMID 9864350
   Note: Reaction included due to orthology with S. cerevisiae gene, added by getModelFromHomology

8. guanine phosphoribosyltransferase, EC 2.4.2.8
   guanine + PRPP → diphosphate + GMP  (cytoplasm)
   Genes: YALI0E16753g
   Note: Reaction included due to orthology and bidirectional BLAST with S. cerevisiae gene, added by getModelFromHomology

9. guanylate kinase, EC 2.7.4.8
   ATP + GMP → ADP + GDP  (cytoplasm)
   Genes: YALI0C16434g
   Note: Reaction included due to orthology with S. cerevisiae gene, added by getModelFromHomology

10. guanylate kinase (GMP:dATP), EC 2.7.4.8
   dATP + GMP ⇌ dADP + GDP  (cytoplasm)
   Genes: YALI0C16434g
   Note: Reaction included due to orthology with S. cerevisiae gene, added by getModelFromHomology

11. nucleoside diphosphate kinase, EC 2.7.4.6
   ATP + dADP → ADP + dATP  (cytoplasm)
   Genes: YALI0F09229g
   Note: Reaction included due to orthology with S. cerevisiae gene, added by getModelFromHomology

12. hypoxanthine phosphoribosyltransferase (Hypoxanthine), EC 2.4.2.8
   hypoxanthine + PRPP → diphosphate + IMP  (cytoplasm)
   Genes: YALI0E16753g
   Note: Reaction included due to orthology and bidirectional BLAST with S. cerevisiae gene, added by getModelFromHomology

13. adenylosuccinate synthase, EC 6.3.4.4
   GTP + IMP + L-aspartate → adenylo-succinate + GDP + 2 H+ + phosphate  (cytoplasm)
   Genes: YALI0E28963g
   Note: Reaction included due to orthology and bidirectional BLAST with S. cerevisiae gene, added by getModelFromHomology

14. adenylosuccinate lyase, EC 4.3.2.2
   adenylo-succinate ⇌ AMP + fumarate  (cytoplasm)
   Genes: YALI0B17402g
   Note: Reaction included due to orthology and bidirectional BLAST with S. cerevisiae gene, added by getModelFromHomology

15. IMP dehydrogenase, EC 1.1.1.205
   H2O + IMP + NAD → H+ + NADH + xanthosine-5-phosphate  (cytoplasm)
   Genes: YALI0D21530g
   Evidence: PMID 11003640
   Note: Reaction included due to orthology and bidirectional BLAST with S. cerevisiae gene, added by getModelFromHomology

16. GMP synthase, EC 6.3.5.2
   ATP + H2O + L-glutamine + xanthosine-5-phosphate → AMP + diphosphate + GMP + 2 H+ + L-glutamate  (cytoplasm)
   Genes: YALI0B16104g
   Note: Reaction included due to orthology and bidirectional BLAST with S. cerevisiae gene, added by getModelFromHomology

17. inosine monophosphate cyclohydrolase, EC 2.1.2.3, 3.5.4.10
   phosphoribosyl-formamido-carboxamide ⇌ H2O + IMP  (cytoplasm)
   Genes: YALI0D24409g
   Note: Reaction included due to orthology and bidirectional BLAST with S. cerevisiae gene, added by getModelFromHomology

18. phosphoribosylpyrophosphate amidotransferase, EC 2.4.2.14
   H2O + L-glutamine + PRPP → 5-phosphoribosylamine + diphosphate + L-glutamate  (cytoplasm)
   Genes: YALI0B15304g
   Note: Reaction included due to orthology and bidirectional BLAST with S. cerevisiae gene, added by getModelFromHomology

19. phosphoribosylglycinamidine synthetase, EC 6.3.3.1, 6.3.4.13
   5-phosphoribosylamine + ATP + L-glycine → 5-phospho-ribosyl-glycineamide + ADP + H+ + phosphate  (cytoplasm)
   Genes: YALI0F21010g
   Note: Reaction included due to orthology and bidirectional BLAST with S. cerevisiae gene, added by getModelFromHomology

20. glycinamide ribotide transformylase, EC 2.1.2.2
   10-formyl-THF + 5-phospho-ribosyl-glycineamide → 5'-phosphoribosyl-N-formylglycineamide + H+ + THF  (cytoplasm)
   Genes: YALI0D03069g
   Note: Reaction included due to orthology and bidirectional BLAST with S. cerevisiae gene, added by getModelFromHomology

21. 5'-phosphoribosylformyl glycinamidine synthetase, EC 6.3.5.3
   5'-phosphoribosyl-N-formylglycineamide + ATP + H2O + L-glutamine → 5'-phosphoribosyl-N-formylglycineamidine + ADP + H+ + L-glutamate + phosphate  (cytoplasm)
   Genes: YALI0F30019g
   Note: Reaction included due to orthology and bidirectional BLAST with S. cerevisiae gene, added by getModelFromHomology

22. phopshoribosylaminoimidazole synthetase, EC 6.3.3.1, 6.3.4.13
   5'-phosphoribosyl-N-formylglycineamidine + ATP → 5'-phosphoribosyl-5-aminoimidazole + ADP + 2 H+ + phosphate  (cytoplasm)
   Genes: YALI0F21010g
   Note: Reaction included due to orthology and bidirectional BLAST with S. cerevisiae gene, added by getModelFromHomology

23. phosphoribosylaminoimidazole-carboxylase, EC 4.1.1.21
   5'-phosphoribosyl-5-aminoimidazole + ATP + CO2 + H2O → ADP + H+ + phosphate + phosphoribosyl-carboxy-aminoimidazole  (cytoplasm)
   Genes: YALI0B23188g
   Note: Reaction included due to orthology and bidirectional BLAST with S. cerevisiae gene, added by getModelFromHomology

24. phosphoribosyl amino imidazolesuccinocarbozamide synthetase, EC 6.3.2.6
   ATP + L-aspartate + phosphoribosyl-carboxy-aminoimidazole → 5'-phosphoribosyl-4-(N-succinocarboxamide)-5-aminoimidazole + ADP + H+ + phosphate  (cytoplasm)
   Genes: YALI0E33033g
   Note: Reaction included due to orthology and bidirectional BLAST with S. cerevisiae gene, added by getModelFromHomology

25. adenylosuccinate lyase (AICAR), EC 4.3.2.2
   5'-phosphoribosyl-4-(N-succinocarboxamide)-5-aminoimidazole → AICAR + fumarate  (cytoplasm)
   Genes: YALI0B17402g
   Note: Reaction included due to orthology and bidirectional BLAST with S. cerevisiae gene, added by getModelFromHomology

26. phosphoribosylaminoimidazolecarboxamide formyltransferase, EC 2.1.2.3, 3.5.4.10
   10-formyl-THF + AICAR ⇌ phosphoribosyl-formamido-carboxamide + THF  (cytoplasm)
   Genes: YALI0D24409g
   Note: Reaction included due to orthology and bidirectional BLAST with S. cerevisiae gene, added by getModelFromHomology

27. glycinamide ribonucleotide transformylase, EC 2.1.2.-
   5-phospho-ribosyl-glycineamide + ATP + formate → 5'-phosphoribosyl-N-formylglycineamide + ADP + phosphate  (cytoplasm)
   Genes: YALI0B23188g
   Note: Reaction curated by previous model reconstruction (iNL895, iYL619_PCP, etc.)

28. guanosine phosphorylase, EC 2.4.2.1
   guanosine + phosphate ⇌ alpha-D-ribose 1-phosphate + guanine  (cytoplasm)
   Genes: YALI0F30129g
   Evidence: PMID 23670538
   Note: Reaction included due to orthology and bidirectional BLAST with S. cerevisiae gene, added by getModelFromHomology

29. guanine deaminase, EC 3.5.4.3
   guanine + H+ + H2O → 9H-xanthine + ammonium  (cytoplasm)
   Genes: YALI0E25740g
   Evidence: PMID 15565584
   Note: Reaction included due to orthology and bidirectional BLAST with S. cerevisiae gene, added by getModelFromHomology

30. xanthine dehydrogenase, EC 1.17.1.4
   9H-xanthine + H2O + NAD → H+ + NADH + urate  (cytoplasm)
   Genes: YALI0A06974g
   Note: Manual curation from iYali4

31. urate oxidase, EC 1.7.3.3
   H2O + oxygen + urate → hydrogen peroxide + 5-hydroxyisourate  (cytoplasm)
   Genes: YALI0F09251g
   Note: Manual curation from iYali4

32. hydroxyisourate hydrolase, EC 3.5.2.17
   H2O + 5-hydroxyisourate → OHCU  (cytoplasm)
   Genes: YALI0F22605g
   Note: Manual curation from iYali4

33. OHCU decarboxylase, EC 4.1.1.97
   OHCU ⇌ allantoin + CO2  (cytoplasm)
   Genes: YALI0A01111g
   Note: Manual curation from iYali4

34. allantoinase, reaction, EC 3.5.2.5
   allantoin + H2O ⇌ allantoate + H+  (cytoplasm)
   Genes: YALI0F23243g
   Evidence: PMID 4604238
   Note: Reaction included due to orthology and bidirectional BLAST with S. cerevisiae gene, added by getModelFromHomology

35. allantoate amidinohydrolase, EC 3.5.3.4
   allantoate + H2O ⇌ urea + ureidoglycolic acid  (cytoplasm)
   Genes: YALI0D18337g
   Evidence: PMID 4604238
   Note: Reaction included due to orthology and bidirectional BLAST with S. cerevisiae gene, added by getModelFromHomology

36. ureidoglycolate hydrolase, EC 4.3.2.3
   2 H+ + H2O + ureidoglycolic acid → 2 ammonium + CO2 + glyoxylate  (cytoplasm)
   Genes: YALI0F06710g
   Evidence: PMID 1776360
   Note: Reaction included due to orthology with S. cerevisiae gene, added by getModelFromHomology

37. 3',5'-cyclic-nucleotide phosphodiesterase, EC 3.1.4.53
   3',5'-cyclic CMP + H2O → CMP + H+  (cytoplasm)
   Genes: YALI0A08041g
   Note: Reaction included due to orthology with S. cerevisiae gene, added by getModelFromHomology

38. adenosine kinase, EC 2.7.1.20
   adenosine + ATP → ADP + AMP + H+  (cytoplasm)
   Genes: YALI0F23463g
   Note: Reaction included due to orthology and bidirectional BLAST with S. cerevisiae gene, added by getModelFromHomology

39. adenosine monophosphate deaminase, EC 3.5.4.6
   AMP + H+ + H2O → ammonium + IMP  (cytoplasm)
   Genes: YALI0E11495g
   Note: Reaction included due to orthology and bidirectional BLAST with S. cerevisiae gene, added by getModelFromHomology

40. adenylate cyclase, EC 4.6.1.1
   ATP → 3',5'-cyclic AMP + diphosphate  (cytoplasm)
   Genes: YALI0B18759g
   Note: Reaction included due to orthology with S. cerevisiae gene, added by getModelFromHomology

41. 3',5'-cyclic-nucleotide phosphodiesterase, EC 3.1.4.17, 3.1.4.53
   3',5'-cyclic AMP + H2O → AMP + H+  (cytoplasm)
   Genes: YALI0A08041g or YALI0E32527g
   Note: Reaction included due to orthology with S. cerevisiae gene, added by getModelFromHomology

42. adenylate kinase, EC 2.7.4.3
   AMP + ATP → 2 ADP  (cytoplasm)
   Genes: YALI0B00704g
   Note: Reaction included due to bidirectional BLAST with S. cerevisiae gene, added by getModelFromHomology

43. adenylate kinase, EC 2.7.4.10
   AMP + ATP → 2 ADP  (mitochondrion)
   Genes: YALI0F26521g
   Note: Reaction included due to orthology and bidirectional BLAST with S. cerevisiae gene, added by getModelFromHomology

44. adenylate kinase (GTP), EC 2.7.4.10
   AMP + GTP ⇌ ADP + GDP  (mitochondrion)
   Genes: YALI0F26521g
   Note: Reaction included due to orthology and bidirectional BLAST with S. cerevisiae gene, added by getModelFromHomology

45. ATP adenylyltransferase, EC 2.7.7.5, 2.7.7.53
   ADP + ATP + H+ → P(1),P(4)-bis(5'-adenosyl) tetraphosphate + phosphate  (cytoplasm)
   Genes: YALI0F30349g
   Note: Reaction included due to orthology with S. cerevisiae gene, added by getModelFromHomology

46. Ap4A hydrolase, EC 3.6.1.29
   H2O + P(1),P(4)-bis(5'-adenosyl) tetraphosphate ⇌ 2 ADP + 2 H+  (cytoplasm)
   Genes: YALI0E32736g
   Note: Reaction curated in iYali4.0

47. ATPase, cytosolic, EC 3.6.1.5, 3.6.3.6
   ATP [cytoplasm] + H2O [cytoplasm] → ADP [cytoplasm] + H+ [extracellular] + phosphate [cytoplasm]
   Genes: YALI0B22066g
   Evidence: PMID 10409709
   Note: Reaction included due to orthology and bidirectional BLAST with S. cerevisiae gene, added by getModelFromHomology, manual curated grRules

48. nucleoside diphosphatase, EC 3.6.1.5
   ADP + H2O → AMP + H+ + phosphate  (cytoplasm)
   Genes: YALI0C19712g
   Evidence: PMID 10409709
   Note: Reaction included due to orthology and bidirectional BLAST with S. cerevisiae gene, added by getModelFromHomology

49. nucleoside diphosphatase, EC 3.6.1.5
   GDP + H2O → GMP + H+ + phosphate  (cytoplasm)
   Genes: YALI0C19712g
   Evidence: PMID 10409709
   Note: Reaction included due to orthology and bidirectional BLAST with S. cerevisiae gene, added by getModelFromHomology

50. nucleoside diphosphatase, EC 3.6.1.5
   H2O + UDP → H+ + phosphate + UMP  (cytoplasm)
   Genes: YALI0C19712g
   Evidence: PMID 10409709
   Note: Reaction included due to orthology and bidirectional BLAST with S. cerevisiae gene, added by getModelFromHomology

51. nucleoside diphosphate kinase, EC 2.7.4.6
   ATP + dTDP → ADP + dTTP  (cytoplasm)
   Genes: YALI0F09229g
   Note: Reaction included due to orthology with S. cerevisiae gene, added by getModelFromHomology

52. nucleoside diphosphate kinase, EC 2.7.4.6
   ATP + GDP → ADP + GTP  (cytoplasm)
   Genes: YALI0F09229g
   Note: Reaction included due to orthology with S. cerevisiae gene, added by getModelFromHomology

53. nucleoside diphosphate kinase, EC 2.7.4.6
   ATP + dIDP ⇌ ADP + dITP  (cytoplasm)
   Genes: YALI0F09229g
   Note: Reaction included due to orthology with S. cerevisiae gene, added by getModelFromHomology

54. 2'-Deoxyinosine-5'-triphosphate pyrophosphohydrolase, EC 3.6.1.19
   dITP + H2O → diphosphate + H+ + 2'-deoxyinosine-5-phosphate  (cytoplasm)
   Genes: YALI0B22924g
   Note: Reaction included from KEGG

55. nucleoside diphosphate kinase, EC 2.7.4.6
   ATP + dUDP ⇌ ADP + dUTP  (cytoplasm)
   Genes: YALI0F09229g
   Note: Reaction included due to orthology with S. cerevisiae gene, added by getModelFromHomology

56. nucleoside triphosphatase, EC 3.6.1.5
   GTP + H2O → GDP + H+ + phosphate  (cytoplasm)
   Genes: YALI0C19712g
   Evidence: PMID 10409709
   Note: Reaction included due to orthology and bidirectional BLAST with S. cerevisiae gene, added by getModelFromHomology

57. nucleoside-diphosphate kinase (ATP:UDP), EC 2.7.4.6
   ATP + UDP → ADP + UTP  (cytoplasm)
   Genes: YALI0F09229g
   Note: Reaction included due to orthology with S. cerevisiae gene, added by getModelFromHomology

58. nucleoside triphosphatase, EC 3.6.1.5
   H2O + UTP → H+ + phosphate + UDP  (cytoplasm)
   Genes: YALI0C19712g
   Evidence: PMID 10409709
   Note: Reaction included due to orthology and bidirectional BLAST with S. cerevisiae gene, added by getModelFromHomology

59. phosphoglucomutase, EC 5.4.2.2
   D-glucose 6-phosphate ⇌ D-glucose 1-phosphate  (cytoplasm)
   Genes: YALI0E02090g
   Evidence: PMID 18042468, 8119301
   Note: Reaction included due to orthology and bidirectional BLAST with S. cerevisiae gene, added by getModelFromHomology

60. purine-nucleoside phosphorylase, EC 2.4.2.1, 2.4.2.28, 3.2.2.3
   nicotinamide ribose + phosphate → alpha-D-ribose 1-phosphate + H+ + nicotinamide  (cytoplasm)
   Genes: YALI0F03597g and YALI0B13420g and YALI0F30129g
   Evidence: PMID 17482543
   Note: Reaction included due to orthology and bidirectional BLAST with S. cerevisiae gene, added by getModelFromHomology

61. guanosine phosphorylase, EC 2.4.2.1
   guanosine + phosphate ⇌ alpha-D-ribose 1-phosphate + guanine  (mitochondrion)
   Genes: YALI0F30129g
   Evidence: PMID 23670538
   Note: Reaction included due to orthology and bidirectional BLAST with S. cerevisiae gene, added by getModelFromHomology

62. pyruvate kinase, EC 2.7.1.40
   ADP + H+ + phosphoenolpyruvate → ATP + pyruvate  (cytoplasm)
   Genes: YALI0F09185g
   Evidence: PMID 6185493
   Note: Reaction included due to orthology and bidirectional BLAST with S. cerevisiae gene, added by getModelFromHomology

63. ribonucleotide reductase, EC 1.17.4.1
   ADP + TRX1 → dADP + H2O + TRX1 disulphide  (cytoplasm)
   Genes: YALI0B03630g or YALI0D03333g or YALI0F31735g

64. ribonucleotide reductase, EC 1.17.4.1
   ADP + TRX1 → dADP + H2O + TRX1 disulphide  (nucleus)
   Genes: YALI0B03630g or YALI0D03333g or YALI0F31735g

65. ribonucleotide reductase, EC 1.17.4.1
   CDP + TRX1 → dCDP + H2O + TRX1 disulphide  (nucleus)
   Genes: YALI0B03630g or YALI0D03333g or YALI0F31735g

66. ribonucleotide reductase, EC 1.17.4.1
   GDP + TRX1 → dGDP + H2O + TRX1 disulphide  (cytoplasm)
   Genes: YALI0B03630g or YALI0D03333g or YALI0F31735g

67. deoxyguanylate kinase (dGMP:ATP), EC 2.7.4.8
   ATP + dGMP ⇌ ADP + dGDP  (cytoplasm)
   Genes: YALI0C16434g
   Note: Reaction included due to orthology with S. cerevisiae gene, added by getModelFromHomology

68. nucleoside diphosphate kinase, EC 2.7.4.6
   ATP + dGDP → ADP + dGTP  (cytoplasm)
   Genes: YALI0F09229g
   Note: Reaction included due to orthology with S. cerevisiae gene, added by getModelFromHomology

69. 2'-Deoxyguanosine 5'-triphosphate diphosphohydrolase, EC 3.6.1.19
   dGTP + H2O → dGMP + diphosphate + H+  (cytoplasm)
   Genes: YALI0B22924g
   Note: Reaction included from KEGG

70. ribonucleotide reductase, EC 1.17.4.1
   GDP + TRX1 → dGDP + H2O + TRX1 disulphide  (nucleus)
   Genes: YALI0B03630g or YALI0D03333g or YALI0F31735g

71. sulfate adenylyltransferase, EC 2.7.7.4
   ATP + H+ + sulphate → 5'-adenylyl sulfate + diphosphate  (cytoplasm)
   Genes: YALI0B08184g
   Evidence: PMID 197388
   Note: Reaction included due to orthology and bidirectional BLAST with S. cerevisiae gene, added by getModelFromHomology

72. adenylyl-sulfate kinase, EC 2.7.1.25
   5'-adenylyl sulfate + ATP → 3'-phospho-5'-adenylyl sulfate + ADP + H+  (cytoplasm)
   Genes: YALI0E00418g
   Evidence: PMID 1654509
   Note: Reaction included due to orthology with S. cerevisiae gene, added by getModelFromHomology

73. ADP-ribose ribophosphohydrolase, EC 3.6.1.13
   H2O + ADP-ribose → AMP + 2 H+ + ribose-5-phosphate  (cytoplasm)
   Genes: YALI0F26125g
   Note: Reaction curated by previous model reconstruction (iNL895, iYL619_PCP, etc.)

74. GTP diphosphohydrolase (diphosphate-forming);, EC 3.6.1.19
   GTP + H2O → diphosphate + GMP + H+  (cytoplasm)
   Genes: YALI0B22924g
   Note: Reaction included from KEGG

75. GTP diphosphate-lyase (cyclizing; 3',5'-cyclic-GMP-forming), EC 4.6.1.1
   GTP + H2O → 3',5'-cyclic GMP + diphosphate + H+  (cytoplasm)
   Genes: YALI0B18759g
   Note: Reaction included from KEGG

76. 3',5'-cyclic-nucleotide phosphodiesterase, EC 3.1.4.53
   3',5'-cyclic GMP + H2O → GMP + H+  (cytoplasm)
   Genes: YALI0A08041g
   Note: Reaction included due to orthology with S. cerevisiae gene, added by getModelFromHomology

77. nucleoside diphosphatase, EC 3.6.1.5
   CDP + H2O → CMP + H+ + phosphate  (cytoplasm)
   Genes: YALI0C19712g
   Note: Reaction included due to orthology and bidirectional BLAST with S. cerevisiae gene, added by getModelFromHomology

78. nucleoside diphosphatase, EC 3.6.1.5
   H2O + IDP → H+ + IMP + phosphate  (cytoplasm)
   Genes: YALI0C19712g
   Note: Reaction included due to orthology and bidirectional BLAST with S. cerevisiae gene, added by getModelFromHomology

79. nucleoside diphosphate kinase, EC 2.7.4.6
   ATP + CDP → ADP + CTP  (cytoplasm)
   Genes: YALI0F09229g
   Note: Reaction included due to orthology with S. cerevisiae gene, added by getModelFromHomology

80. nucleoside triphosphatase, EC 3.6.1.5
   CTP + H2O → CDP + H+ + phosphate  (cytoplasm)
   Genes: YALI0C19712g
   Note: Reaction included due to orthology and bidirectional BLAST with S. cerevisiae gene, added by getModelFromHomology

81. ribonucleotide reductase, EC 1.17.4.1
   CDP + TRX1 → dCDP + H2O + TRX1 disulphide  (cytoplasm)
   Genes: YALI0B03630g or YALI0D03333g or YALI0F31735g

82. nucleoside diphosphate kinase, EC 2.7.4.6
   ATP + dCDP → ADP + dCTP  (cytoplasm)
   Genes: YALI0F09229g
   Note: Reaction included due to orthology with S. cerevisiae gene, added by getModelFromHomology

83. nucleoside diphosphate kinase, EC 2.7.4.6
   ATP + IDP → ADP + ITP  (cytoplasm)
   Genes: YALI0F09229g
   Note: Reaction included due to orthology with S. cerevisiae gene, added by getModelFromHomology

84. nucleoside triphosphatase, EC 3.6.1.5
   H2O + ITP → H+ + IDP + phosphate  (cytoplasm)
   Genes: YALI0C19712g
   Note: Reaction included due to orthology and bidirectional BLAST with S. cerevisiae gene, added by getModelFromHomology

85. Inosine 5'-triphosphate pyrophosphohydrolase, EC 3.6.1.19
   H2O + ITP → diphosphate + H+ + IMP  (cytoplasm)
   Genes: YALI0B22924g
   Note: Reaction included from KEGG